One subsystem of AGORA2 Staphylococcus aureus M0934, a genome-scale metabolic model of Staphylococcus aureus M0934, version 2.01: 6 reactions and 7 genes.

reaction | equation | compartment | EC | gene rule | PMID
N-acetylglutamate synthase | Acetyl-CoA + L-glutamate -> N-acetyl-L-glutamate(2-) + CoA + H+ | cytosol | 2.3.1.1 | 1158701.3.1197_19_1.peg or 1158701.3.1197_19_1.peg | -
Acetylornithine deacetylase, reversible | N(2)-acetyl-L-ornithine + H2O <-> Acetate + Ornithine | cytosol | 3.5.1.14, 3.5.1.16 | 1158701.3.1199.peg or 1158701.3.1843_8.peg | -
ornithine carbamoyltransferase | Carbamoyl phosphate + Ornithine <-> L-citrulline + H+ + phosphate | cytosol | 2.1.3.3 | 1158701.3.2107_21.peg or 1158701.3.951_21.peg | -
N-acetyl-g-glutamyl-phosphate reductase | 2-acetamido-5-oxopentanoate + NADP+ + phosphate <-> N-acetyl-L-gamma-glutamyl phosphate(3-) + H+ + NADPH | cytosol | 1.2.1.38 | 1158701.3.1196.peg | -
Arginase | L-arginine + H2O -> Ornithine + Urea | cytosol | 3.5.3.1 | U3O_RS06680 | -
Spermidine Synthase | S-Adenosylmethioninamine + Putrescine -> 5-Methylthioadenosine + H+ + Spermidine | cytosol | 2.5.1.16 | - | -

Genes: 1158701.3.1197_19_1.peg, 1158701.3.1199.peg, 1158701.3.1843_8.peg, 1158701.3.1196.peg, U3O_RS06680, 1158701.3.2107_21.peg, 1158701.3.951_21.peg

Subsystem: Urea cycle